One subsystem of AGORA 1.03 Sutterella wadsworthensis 3_1_45B, a genome-scale metabolic model of Sutterella wadsworthensis 3_1_45B: 11 reactions and 5 genes.

1. 1-deoxy-D-xylulose 5-phosphate synthase, EC 2.2.1.7
   Glyceraldehyde 3-phosphate + proton + pyruvate => carbon dioxide + 1-deoxy-D-xylulose 5-phosphate  (cytosol)
   Genes: 742821.3.peg.1246

2. 1-deoxy-D-xylulose reductoisomerase, reversible
   1-deoxy-D-xylulose 5-phosphate + proton + Nicotinamide adenine dinucleotide phosphate - reduced <=> 2-C-methyl-D-erythritol 4-phosphate + Nicotinamide adenine dinucleotide phosphate  (cytosol)
   Genes: 742821.3.peg.595

3. 2-C-methyl-D-erythritol 4-phosphate cytidylyltransferase, EC 2.7.7.60
   2-C-methyl-D-erythritol 4-phosphate + CTP + proton => 4-(cytidine 5-diphospho)-2-C-methyl-D-erythritol + Diphosphate  (cytosol)

4. 4-(cytidine 5-diphospho)-2-C-methyl-D-erythritol kinase, EC 2.7.1.148
   4-(cytidine 5-diphospho)-2-C-methyl-D-erythritol + ATP => 2-phospho-4-(cytidine 5-diphospho)-2-C-methyl-D-erythritol + ADP + proton  (cytosol)
   Genes: 742821.3.peg.395

5. 2-C-methyl-D-erythritol 2,4-cyclodiphosphate synthase, EC 4.6.1.12
   2-phospho-4-(cytidine 5-diphospho)-2-C-methyl-D-erythritol => 2-C-methyl-D-erythritol 2,4-cyclodiphosphate + CMP  (cytosol)

6. 2C-methyl-D-erythritol 2,4 cyclodiphosphate dehydratase
   2-C-methyl-D-erythritol 2,4-cyclodiphosphate + Nicotinamide adenine dinucleotide - reduced => 1-hydroxy-2-methyl-2-(E)-butenyl 4-diphosphate + Water + Nicotinamide adenine dinucleotide  (cytosol)
   Genes: 742821.3.peg.1146

7. 1-hydroxy-2-methyl-2-(E)-butenyl 4-diphosphate reductase (dmpp), EC 1.17.1.2
   1-hydroxy-2-methyl-2-(E)-butenyl 4-diphosphate + proton + Nicotinamide adenine dinucleotide - reduced => Dimethylallyl diphosphate + Water + Nicotinamide adenine dinucleotide  (cytosol)
   Genes: 742821.3.peg.1617

8. dimethylallyl-diphosphate diphosphate-lyase (isoprene-forming)
   Dimethylallyl diphosphate => Isoprene + Diphosphate  (cytosol)

9. 4-hydroxy-3-methylbut-2-enyl diphosphate reductase (NADP), reversible
   1-hydroxy-2-methyl-2-(E)-butenyl 4-diphosphate + proton + Nicotinamide adenine dinucleotide phosphate - reduced <=> Dimethylallyl diphosphate + Water + Nicotinamide adenine dinucleotide phosphate  (cytosol)
   Genes: 742821.3.peg.1617

10. 1-hydroxy-2-methyl-2-(E)-butenyl 4-diphosphate reductase (ipdp), EC 1.17.1.2
   1-hydroxy-2-methyl-2-(E)-butenyl 4-diphosphate + proton + Nicotinamide adenine dinucleotide - reduced => Water + Isopentenyl diphosphate + Nicotinamide adenine dinucleotide  (cytosol)
   Genes: 742821.3.peg.1617

11. isopentenyl-diphosphateNAD(P)+ oxidoreductase
   1-hydroxy-2-methyl-2-(E)-butenyl 4-diphosphate + proton + Nicotinamide adenine dinucleotide phosphate - reduced => Water + Isopentenyl diphosphate + Nicotinamide adenine dinucleotide phosphate  (cytosol)
   Genes: 742821.3.peg.1617

Genes: 742821.3.peg.395, 742821.3.peg.1617, 742821.3.peg.595, 742821.3.peg.1246, 742821.3.peg.1146

Subsystem: Terpenoid backbone biosynthesis